# Pyrimidine metabolism - Halorubrum sp. BOL3-1
KEGG pathway halb00240
Organism: Halorubrum sp. BOL3-1 (Prokaryotes > Archaea > Methanobacteriota > Halorubrum)
Genes are placed on KEGG's reference pathway by orthology. The organism may not use every step.
Class: Metabolism > Nucleotide metabolism

De novo pyrimidine biosynthesis, glutamine (+ PRPP) => UMP (module M00051, complete in this genome):
(1) L-Glutamine => Carbamoyl phosphate. 2 ATP + L-Glutamine + HCO3- + H2O <=> 2 ADP + Orthophosphate + L-Glutamate + Carbamoyl phosphate (R00575, EC 6.3.5.5). Catalysed by carbamoyl-phosphate synthase large subunit: EKH57_02365; carbamoyl-phosphate synthase small subunit: EKH57_13390.
(2) Carbamoyl phosphate => N-Carbamoyl-L-aspartate. Carbamoyl phosphate + L-Aspartate <=> Orthophosphate + N-Carbamoyl-L-aspartate (R01397, EC 2.1.3.2). Catalysed by aspartate carbamoyltransferase catalytic subunit: pyrB (EKH57_03120); aspartate carbamoyltransferase regulatory subunit: EKH57_03125.
(3) N-Carbamoyl-L-aspartate <=> (S)-Dihydroorotate. (S)-Dihydroorotate + H2O <=> N-Carbamoyl-L-aspartate (R01993, EC 3.5.2.3). Catalysed by dihydroorotase: EKH57_14730.
(4) (S)-Dihydroorotate <=> Orotate. (S)-Dihydroorotate + Quinone <=> Orotate + Hydroquinone (R01868, EC 1.3.5.2). Catalysed by dihydroorotate dehydrogenase: EKH57_11420.
(5) Orotate + 5-Phospho-alpha-D-ribose 1-diphosphate <=> Orotidine 5'-phosphate. Orotidine 5'-phosphate + Diphosphate <=> Orotate + 5-Phospho-alpha-D-ribose 1-diphosphate (R01870, EC 2.4.2.10). Catalysed by orotate phosphoribosyltransferase: EKH57_09690.
(6) Orotidine 5'-phosphate => UMP. Orotidine 5'-phosphate <=> UMP + CO2 (R00965, EC 4.1.1.23). Catalysed by orotidine-5'-phosphate decarboxylase: pyrF (EKH57_01400).

Pyrimidine deoxyribonucleotide biosynthesis, UDP => dTTP (module M00938, complete in this genome):
(1) UDP => dUDP. dUDP + Thioredoxin disulfide + H2O <=> Thioredoxin + UDP (R02018, EC 1.17.4.1). Catalysed by ribonucleoside-diphosphate reductase alpha chain: EKH57_13170, EKH57_15300; ribonucleoside-diphosphate reductase beta chain: EKH57_15305.
(2) dUDP <=> dUTP. ATP + dUDP <=> ADP + dUTP (R02331, EC 2.7.4.6). Catalysed by nucleoside-diphosphate kinase: EKH57_17130.
(3) dUTP => dUMP. dUTP + H2O <=> dUMP + Diphosphate (R02100, EC 3.6.1.23). Catalysed by dUTP diphosphatase: EKH57_11905.
(4) dUMP => dTMP. dUMP + 5,10-Methylenetetrahydrofolate <=> Dihydrofolate + dTMP (R02101, EC 2.1.1.45). Catalysed by thymidylate synthase: thyA (EKH57_14490).
(5) dTMP => dTDP. ATP + dTMP <=> ADP + dTDP (R02094, EC 2.7.4.9). Catalysed by dTMP kinase: EKH57_01420.
(6) dTDP <=> dTTP. ATP + dTDP <=> ADP + dTTP (R02093, EC 2.7.4.6). Catalysed by nucleoside-diphosphate kinase: EKH57_17130.

Pyrimidine ribonucleotide biosynthesis, UMP => UDP/UTP,CDP/CTP (module M00052, complete in this genome):
(1) UMP <=> UDP. ATP + UMP <=> ADP + UDP (R00158, EC 2.7.4.22). Catalysed by uridylate kinase: EKH57_13230.
(2) UDP <=> UTP. ATP + UDP <=> ADP + UTP (R00156, EC 2.7.4.6). Catalysed by nucleoside-diphosphate kinase: EKH57_17130.
(3) UTP => CTP. ATP + UTP + Ammonia <=> ADP + Orthophosphate + CTP (R00571, EC 6.3.4.2). Catalysed by CTP synthase: EKH57_12220. Alternatively: ATP + UTP + L-Glutamine + H2O <=> ADP + Orthophosphate + CTP + L-Glutamate (R00573, EC 6.3.4.2). Catalysed by CTP synthase: EKH57_12220.
(4) CTP <=> CDP. ATP + CDP <=> ADP + CTP (R00570, EC 2.7.4.6). Catalysed by nucleoside-diphosphate kinase: EKH57_17130.

Deoxyribonucleotide biosynthesis, ADP/GDP/CDP/UDP => dATP/dGTP/dCTP/dUTP (module M00053, complete in this genome):
(1) ADP => dADP. dADP + Thioredoxin disulfide + H2O <=> Thioredoxin + ADP (R02017, EC 1.17.4.1). Catalysed by ribonucleoside-diphosphate reductase alpha chain: EKH57_13170, EKH57_15300; ribonucleoside-diphosphate reductase beta chain: EKH57_15305.
(2) dADP => dATP. ATP + dADP <=> ADP + dATP (R01137, EC 2.7.4.6). Catalysed by nucleoside-diphosphate kinase: EKH57_17130.
(3) New starting compound: GDP => dGDP. dGDP + Thioredoxin disulfide + H2O <=> GDP + Thioredoxin (R02019, EC 1.17.4.1). Catalysed by ribonucleoside-diphosphate reductase alpha chain: EKH57_13170, EKH57_15300; ribonucleoside-diphosphate reductase beta chain: EKH57_15305.
(4) dGDP => dGTP. ATP + dGDP <=> ADP + dGTP (R01857, EC 2.7.4.6). Catalysed by nucleoside-diphosphate kinase: EKH57_17130.
(5) New starting compound: CDP => dCDP. dCDP + Thioredoxin disulfide + H2O <=> Thioredoxin + CDP (R02024, EC 1.17.4.1). Catalysed by ribonucleoside-diphosphate reductase alpha chain: EKH57_13170, EKH57_15300; ribonucleoside-diphosphate reductase beta chain: EKH57_15305.
(6) dCDP <=> dCTP. ATP + dCDP <=> ADP + dCTP (R02326, EC 2.7.4.6). Catalysed by nucleoside-diphosphate kinase: EKH57_17130.
(7) New starting compound: UDP => dUDP. Reaction R02018 (EKH57_13170, EKH57_15300, EKH57_15305), as in step 1 of module M00938.
(8) dUDP <=> dUTP. Reaction R02331 (EKH57_17130), as in step 2 of module M00938.

Further reactions:
  3-Ureidopropionate => beta-Alanine. 3-Ureidopropionate + H2O <=> beta-Alanine + CO2 + Ammonia (R00905, EC 3.5.1.6). Catalysed by beta-ureidopropionase / N-carbamoyl-L-amino-acid hydrolase: EKH57_02580.
  (R)-3-Ureidoisobutyrate => (R)-3-Amino-2-methylpropanoate. (R)-3-Ureidoisobutyrate + H2O <=> (R)-3-Amino-2-methylpropanoate + CO2 + Ammonia (R04666, EC 3.5.1.6). Catalysed by beta-ureidopropionase / N-carbamoyl-L-amino-acid hydrolase: EKH57_02580.
  Uracil => UMP. UMP + Diphosphate <=> Uracil + 5-Phospho-alpha-D-ribose 1-diphosphate (R00966, EC 2.4.2.9). Catalysed by uracil phosphoribosyltransferase: upp (EKH57_11175).
  UMP => Uridine. UMP + H2O <=> Uridine + Orthophosphate (R00963, EC 3.1.3.5). Catalysed by 5'-nucleotidase: EKH57_15655; 5'/3'-nucleotidase: surE (EKH57_03210), surE (EKH57_13395); 5'-nucleotidase / UDP-sugar diphosphatase: EKH57_02920.
  Uridine => UMP. ATP + Uridine <=> ADP + UMP (R00964, EC 2.7.1.48). Catalysed by uridine kinase: EKH57_02215.
  Uridine => UMP. UTP + Uridine <=> UDP + UMP (R00967). Catalysed by uridine kinase: EKH57_02215.
  Uridine => UMP. GTP + Uridine <=> GDP + UMP (R00968, EC 2.7.1.48). Catalysed by uridine kinase: EKH57_02215.
  Uridine => UMP. ITP + Uridine <=> IDP + UMP (R00970). Catalysed by uridine kinase: EKH57_02215.
  Uridine <=> Uracil. Uridine + Orthophosphate <=> Uracil + alpha-D-Ribose 1-phosphate (R01876, EC 2.4.2.3). Catalysed by uridine phosphorylase: EKH57_07565.
  Uridine => UMP. dGTP + Uridine <=> dGDP + UMP (R01880). Catalysed by uridine kinase: EKH57_02215.
  Uridine => UMP. dTTP + Uridine <=> dTDP + UMP (R02097). Catalysed by uridine kinase: EKH57_02215.
  Uridine => UMP. dCTP + Uridine <=> dCDP + UMP (R02327). Catalysed by uridine kinase: EKH57_02215.
  Uridine => UMP. dUTP + Uridine <=> dUDP + UMP (R02332). Catalysed by uridine kinase: EKH57_02215.
  dUMP => dUDP. ATP + dUMP <=> ADP + dUDP (R02098, EC 2.7.4.9). Catalysed by dTMP kinase: EKH57_01420.
  dUMP => Deoxyuridine. dUMP + H2O <=> Deoxyuridine + Orthophosphate (R02102, EC 3.1.3.5). Catalysed by 5'-nucleotidase: EKH57_15655; 5'/3'-nucleotidase: surE; 5'-nucleotidase / UDP-sugar diphosphatase: EKH57_02920.
  Deoxyuridine => dUMP. ATP + Deoxyuridine <=> ADP + dUMP (R02099, EC 2.7.1.21). Catalysed by thymidine kinase: EKH57_02035.
  Deoxyuridine <=> Uracil. Deoxyuridine + Orthophosphate <=> Uracil + 2-Deoxy-D-ribose 1-phosphate (R02484, EC 2.4.2.3). Catalysed by uridine phosphorylase: EKH57_07565.
  dTMP => Thymidine. dTMP + H2O <=> Thymidine + Orthophosphate (R01569, EC 3.1.3.5). Catalysed by 5'-nucleotidase: EKH57_15655; 5'/3'-nucleotidase: surE; 5'-nucleotidase / UDP-sugar diphosphatase: EKH57_02920.
  Thymidine => dTMP. ATP + Thymidine <=> ADP + dTMP (R01567, EC 2.7.1.21). Catalysed by thymidine kinase: EKH57_02035.
  Cytidine => CMP. ATP + Cytidine <=> ADP + CMP (R00513, EC 2.7.1.48). Catalysed by uridine kinase: EKH57_02215.
  CMP => Cytidine. CMP + H2O <=> Cytidine + Orthophosphate (R00511, EC 3.1.3.5). Catalysed by 5'-nucleotidase: EKH57_15655; 5'/3'-nucleotidase: surE; 5'-nucleotidase / UDP-sugar diphosphatase: EKH57_02920.
  Cytidine => CMP. UTP + Cytidine <=> UDP + CMP (R00516). Catalysed by uridine kinase: EKH57_02215.
  CMP <=> CDP. ATP + CMP <=> ADP + CDP (R00512, EC 2.7.4.25). Catalysed by CMP/dCMP kinase: EKH57_03880, EKH57_00770.
  dCMP => Deoxycytidine. dCMP + H2O <=> Deoxycytidine + Orthophosphate (R01664, EC 3.1.3.5). Catalysed by 5'-nucleotidase: EKH57_15655; 5'/3'-nucleotidase: surE; 5'-nucleotidase / UDP-sugar diphosphatase: EKH57_02920.
  dCMP <=> dCDP. ATP + dCMP <=> ADP + dCDP (R01665, EC 2.7.4.25). Catalysed by CMP/dCMP kinase: EKH57_03880, EKH57_00770.
  2'-Deoxy-5-hydroxymethylcytidine-5'-diphosphate => 2'-Deoxy-5-hydroxymethylcytidine-5'-triphosphate. 2'-Deoxy-5-hydroxymethylcytidine-5'-diphosphate + ATP <=> 2'-Deoxy-5-hydroxymethylcytidine-5'-triphosphate + ADP (R00139, EC 2.7.4.6). Catalysed by nucleoside-diphosphate kinase: EKH57_17130.
  Deoxycytidine => Deoxyuridine. Deoxycytidine + H2O <=> Deoxyuridine + Ammonia (R02485, EC 3.5.4.5). Catalysed by cytidine deaminase: cdd (EKH57_07570).
  dCTP => dUTP. dCTP + H2O <=> dUTP + Ammonia (R02325, EC 3.5.4.13). Catalysed by dCTP deaminase: EKH57_08585.
  Cytidine => CMP. GTP + Cytidine <=> GDP + CMP (R00517, EC 2.7.1.48). Catalysed by uridine kinase: EKH57_02215.
  Cytidine => CMP. dATP + Cytidine <=> dADP + CMP (R01548). Catalysed by uridine kinase: EKH57_02215.
  Cytidine => Uridine. Cytidine + H2O <=> Uridine + Ammonia (R01878, EC 3.5.4.5). Catalysed by cytidine deaminase: cdd.
  Cytidine => CMP. dGTP + Cytidine <=> dGDP + CMP (R02091). Catalysed by uridine kinase: EKH57_02215.
  Cytidine => CMP. dCTP + Cytidine <=> dCDP + CMP (R02371). Catalysed by uridine kinase: EKH57_02215.
  Cytidine => CMP. dUTP + Cytidine <=> dUDP + CMP (R02372). Catalysed by uridine kinase: EKH57_02215.
  3'-UMP => Uridine. 3'-UMP + H2O <=> Uridine + Orthophosphate (R01877, EC 3.1.3.6). Catalysed by 5'/3'-nucleotidase: surE.
  3'-CMP => Cytidine. 3'-CMP + H2O <=> Cytidine + Orthophosphate (R02370, EC 3.1.3.6). Catalysed by 5'/3'-nucleotidase: surE.

Modules complete in this genome:
  De novo pyrimidine biosynthesis, glutamine (+ PRPP) => UMP (M00051)
  Pyrimidine ribonucleotide biosynthesis, UMP => UDP/UTP,CDP/CTP (M00052)
  Deoxyribonucleotide biosynthesis, ADP/GDP/CDP/UDP => dATP/dGTP/dCTP/dUTP (M00053)
  Pyrimidine deoxyribonucleotide biosynthesis, UDP => dTTP (M00938)
  Pentose bisphosphate pathway (nucleoside degradation), archaea, nucleoside/NMP => 3-PGA/glycerone phosphate (M00968)
